Cobalamin transport and metabolism - Lysinibacillus sp. YS11
KEGG pathway lys04980
Organism: Lysinibacillus sp. YS11 (Prokaryotes > Bacteria > Bacilli > Lysinibacillus)
Genes are placed on KEGG's reference pathway by orthology. The organism may not use every step.
Class: Organismal Systems > Digestive system

Interactions and regulation (reference wiring, genes placed by orthology)
Key: -> activation, -| inhibition, => induced expression, =| repressed expression, --- binding, -+- dissociation, ..> indirect effect, -/- lost interaction, ... state change.
LBYS11_02670 [MMAB]/LBYS11_21090 [MMAB] -> Cob(II)alamin (binding/association)
Cobamide coenzyme -> LBYS11_14105 [MUT]/LBYS11_14110 [MUT]
Cobamide coenzyme --- LBYS11_14100 [MMAA]
LBYS11_14100 [MMAA] --- LBYS11_14105 [MUT]/LBYS11_14110 [MUT]

Genes
LBYS11_02670: ATP:cob(I)alamin adenosyltransferase [K00798; EC 2.5.1.17]
LBYS11_21090: hypothetical protein [K00798; EC 2.5.1.17]
LBYS11_14100: methylmalonyl Co-A mutase-associated GTPase MeaB [K07588; EC 3.6.5.-]
LBYS11_14105: methylmalonyl-CoA mutase [K01847; EC 5.4.99.2]
LBYS11_14110: methylmalonyl-CoA mutase [K01847; EC 5.4.99.2]
metH (LBYS11_20260): methionine synthase [K00548; EC 2.1.1.13]
